One carbon pool by folate in Saccharomyces cerevisiae S288C
Subsystem of Model Exported from COBRA Toolbox (hongzhonglu/yeast_GEM_multi_omics_analysis), a genome-scale metabolic model of Saccharomyces cerevisiae S288C. It holds 5 reactions and 7 genes.

1. 5,10-methylenetetrahydrofolate reductase (NADPH) (r_0080)
   5,10-methylenetetrahydrofolate + H+ + NADPH -> 5-methyltetrahydrofolate + NADP(+)  (cytoplasm)
   Genes: MET13 [YGL125W] or MET12 [YPL023C]
   Note: model.S(601,63) curated (PR #222)

2. methylenetetrahydrofolate dehydrogenase (NADP) (r_0732)
   5,10-methylenetetrahydrofolate + NADP(+) <-> 5,10-methenyl-THF + NADPH  (cytoplasm)
   Genes: ADE3 [YGR204W]

3. methenyltetrahydrofolate cyclohydrolase (r_0725)
   5,10-methenyl-THF + H2O <-> 10-formyl-THF + H+  (cytoplasm)
   Genes: ADE3 [YGR204W]

4. formate-tetrahydrofolate ligase (r_0446)
   ATP + formate + THF <-> 10-formyl-THF + ADP + phosphate  (cytoplasm)
   Genes: ADE3 [YGR204W]

5. tetrahydrofolate aminomethyltransferase (r_1030)
   5,10-methenyl-THF + H2O -> 5-formyltetrahydrofolic acid + H+  (cytoplasm)
   Genes: GCV3 [YAL044C] and GCV1 [YDR019C] and LPD1 [YFL018C] and GCV2 [YMR189W]